pyruvate fermentation to ethanol III in an organism or community that the file does not name
Subsystem of bsubtilis (hollowjellyfish0405/GEM-Analysis-gapseq-AlphaGEM-Zebrafish), a genome-scale metabolic model of an organism or community that the file does not name. It holds 22 reactions and 4 genes.

1. Ethanol:NAD+ oxidoreductase, EC 1.1.1.1
   NAD + Ethanol <=> H+ + NADH + Acetaldehyde  (cytosol)
   Genes: sp_C0SPA5_C0SPA5 or sp_P71017_P71017

2. acetaldehyde:NAD+ oxidoreductase (CoA-acetylating), EC 1.2.1.10
   NAD + CoA + Acetaldehyde <=> H+ + NADH + Acetyl-CoA  (cytosol)

3. pyruvate ferredoxin oxidoreductase, EC 1.2.7.1, 1.2.7.2
   H+ + CO2 + Acetyl-CoA + 2 Reducedferredoxin <=> Pyruvate + CoA + 2 Oxidizedferredoxin  (cytosol)

4. PDH2, EC 1.2.7.1, 1.2.7.2
   2 H+ + Pyruvate + CoA + FMN => CO2 + Acetyl-CoA + FMNH2  (cytosol)

5. 2-oxobutanoate:ferredoxin 2-oxidoreductase (CoA-propionylating), EC 1.2.7.1, 1.2.7.2
   CoA + 2-Oxobutyrate + 2 Oxidizedferredoxin => H+ + CO2 + Propionyl-CoA + 2 Reducedferredoxin  (cytosol)

6. Glycerol:NAD+ oxidoreductase, EC 1.1.1.21, 1.1.1.139
   NAD + Glycerol <=> H+ + NADH + D-Glyceraldehyde  (cytosol)
   Genes: sp_C0SPA5_C0SPA5 or sp_O32210_O32210 or sp_O34678_O34678 or sp_P71017_P71017

7. butanal:NAD+ oxidoreductase (CoA-acylating), EC 1.2.1.10
   NAD + CoA + Butanal <=> H+ + NADH + Butyryl-CoA  (cytosol)

8. Retinol:NAD+ oxidoreductase, EC 1.1.1.1
   NAD + Retinol <=> H+ + NADH + Retinal  (cytosol)
   Genes: sp_C0SPA5_C0SPA5 or sp_P71017_P71017

9. Propane-1,3-diol:NAD+ 1-oxidoreductase, EC 1.1.1.202
   H+ + NADH + Propanal <=> NAD + Optal  (cytosol)
   Genes: sp_C0SPA5_C0SPA5 or sp_P71017_P71017

10. Phenylethylalcohol:NAD+ oxidoreductase, EC 1.1.1.1
   NAD + 2-phenylethanol <=> H+ + NADH + alpha-Tolualdehyde  (cytosol)
   Genes: sp_C0SPA5_C0SPA5 or sp_P71017_P71017

11. 4-Hydroxyphenylethanol:NAD+ oxidoreductase, EC 1.1.1.1
   NAD + Tyrosol <=> H+ + NADH + 4-Hydroxyphenylacetaldehyde  (cytosol)
   Genes: sp_C0SPA5_C0SPA5 or sp_P71017_P71017

12. rxn03282, EC 1.1.1.1
   NAD + 5beta-Cholestane-3alpha,7alpha,26-triol <=> H+ + NADH + 3alpha,7alpha-Dihydroxy-5beta-cholestan-26-al  (cytosol)
   Genes: sp_C0SPA5_C0SPA5 or sp_P71017_P71017

13. 3,4-Dihydroxyphenylethyleneglycol:NAD+ oxidoreductase, EC 1.1.1.1
   NAD + 3,4-Dihydroxyphenylethyleneglycol <=> H+ + NADH + 3,4-Dihydroxymandelaldehyde  (cytosol)
   Genes: sp_C0SPA5_C0SPA5 or sp_P71017_P71017

14. 3-Methylbutanol:NAD(P) oxidoreductase, EC 1.1.1.1
   NAD + Isoamyl alcohol <=> H+ + NADH + 3-Methylbutanal  (cytosol)
   Genes: sp_C0SPA5_C0SPA5 or sp_P71017_P71017

15. 1-hydroxymethylnaphthalene:NAD+ oxidoreductase, EC 1.1.1.1
   NAD + 1-Naphthalenemethanol <=> H+ + NADH + 1-Naphthaldehyde  (cytosol)
   Genes: sp_C0SPA5_C0SPA5 or sp_P71017_P71017

16. (2-naphthyl)methanol:NAD+ oxidoreductase, EC 1.1.1.1
   NAD + (2-Naphthyl)methanol <=> H+ + NADH + 2-Naphthaldehyde  (cytosol)
   Genes: sp_C0SPA5_C0SPA5 or sp_P71017_P71017

17. Trichloroethanol:NAD+ oxidoreductase, EC 1.1.1.1
   H+ + NADH + Chloral hydrate => H2O + NAD + Trichloroethanol  (cytosol)
   Genes: sp_C0SPA5_C0SPA5 or sp_P71017_P71017

18. alcophosphamide:NAD+ oxidoreductase, EC 1.1.1.1
   H+ + NADH + Aldophosphamide <=> NAD + Alcophosphamide  (cytosol)
   Genes: sp_C0SPA5_C0SPA5 or sp_P71017_P71017

19. 2-phenyl-1,3-propanediol monocarbamate:NAD+ oxidoreductase, EC 1.1.1.1
   NAD + 2-Phenyl-1,3-propanediol monocarbamate <=> H+ + NADH + 3-Carbamoyl-2-phenylpropionaldehyde  (cytosol)
   Genes: sp_C0SPA5_C0SPA5 or sp_P71017_P71017

20. 4-hydroxy-5-phenyltetrahydro-1,3-oxazin-2-one:NAD+ oxidoreductase, EC 1.1.1.1
   NAD + 4-Hydroxy-5-phenyltetrahydro-1,3-oxazin-2-one <=> H+ + NADH + 5-Phenyl-1,3-oxazinane-2,4-dione  (cytosol)
   Genes: sp_C0SPA5_C0SPA5 or sp_P71017_P71017

21. trans-3-Chloro-2-propene-1-ol:NAD+ oxidoreductase, EC 1.1.1.1
   NAD + trans-3-Chloro-2-propene-1-ol <=> H+ + NADH + 3-Chloroallyl aldehyde  (cytosol)
   Genes: sp_C0SPA5_C0SPA5 or sp_P71017_P71017

22. cis-3-Chloro-2-propene-1-ol:NAD+ oxidoreductase, EC 1.1.1.1
   NAD + cis-3-Chloro-2-propene-1-ol <=> H+ + NADH + cis-3-Chloroallyl aldehyde  (cytosol)
   Genes: sp_C0SPA5_C0SPA5 or sp_P71017_P71017

Genes: sp_C0SPA5_C0SPA5, sp_P71017_P71017, sp_O32210_O32210, sp_O34678_O34678